C_acetobutylicum (DriesClose/Validation-PaRMMoSaHN): TCA cycle VI (Helicobacter)
Organism: an organism or community that the file does not name
23 reactions and 9 genes.

1. acetyl-CoA:oxaloacetate C-acetyltransferase (thioester-hydrolysing) (rxn00256_c0), EC 2.3.3.3, 2.3.3.16, 2.3.3.1, 4.1.3.7
   H2O + Acetyl-CoA + Oxaloacetate → H+ + CoA + Citrate  (cytosol)
   Genes: BCPNCO_05135

2. citrate hydroxymutase (rxn00973_c0), EC 4.2.1.3, 4.2.1.4
   Citrate ⇌ Isocitrate  (cytosol)
   Genes: BCPNCO_05140

3. Isocitrate:NADP+ oxidoreductase (decarboxylating) (rxn00198_c0), EC 1.1.1.42
   NADP + Isocitrate → CO2 + 2-Oxoglutarate + NADPH  (cytosol)
   Genes: BCPNCO_05145

4. 2-oxoglutarate synthase (rxn31312_c0), EC 1.2.7.3, 1.2.7.9
   H+ + CO2 + Succinyl-CoA + 2 Reducedferredoxin ⇌ 2-Oxoglutarate + CoA + 2 Oxidizedferredoxin  (cytosol)
   Genes: BCPNCO_12570 and BCPNCO_12575

5. Isocitrate:NADP+ oxidoreductase (decarboxylating) (rxn01387_c0), EC 1.1.1.42
   NADP + Isocitrate ⇌ H+ + NADPH + Oxalosuccinate  (cytosol)
   Genes: BCPNCO_05145

6. oxalosuccinate carboxy-lyase (2-oxoglutarate-forming) (rxn00199_c0), EC 1.1.1.42
   H+ + Oxalosuccinate → CO2 + 2-Oxoglutarate  (cytosol)
   Genes: BCPNCO_05145

7. Isocitrate:NADP+ oxidoreductase (rxn15278_c0), EC 1.1.1.42
   NADP + D-threo-Isocitric acid ⇌ H+ + NADPH + Oxalosuccinate  (cytosol)
   Genes: BCPNCO_05145

8. Isocitrate:NADP+ oxidoreductase (rxn15279_c0), EC 1.1.1.42
   NADP + D-erythro-Isocitric acid ⇌ H+ + NADPH + Oxalosuccinate  (cytosol)
   Genes: BCPNCO_05145

9. isocitrate hydro-lyase (cis-aconitate-forming) (rxn01388_c0), EC 4.2.1.3, 4.2.1.4
   Isocitrate ⇌ H2O + cis-Aconitate  (cytosol)
   Genes: BCPNCO_05140

10. citrate hydro-lyase (cis-aconitate-forming) (rxn00974_c0), EC 4.2.1.3, 4.2.1.4
   Citrate ⇌ H2O + cis-Aconitate  (cytosol)
   Genes: BCPNCO_05140

11. isocitrate hydro-lyase (cis-aconitate-forming) (rxn15280_c0), EC 4.2.1.3, 4.2.1.4
   D-threo-Isocitric acid ⇌ H2O + cis-Aconitate  (cytosol)
   Genes: BCPNCO_05140

12. isocitrate hydro-lyase (cis-aconitate-forming) (rxn15281_c0), EC 4.2.1.3, 4.2.1.4
   D-erythro-Isocitric acid ⇌ H2O + cis-Aconitate  (cytosol)
   Genes: BCPNCO_05140

13. citrate hydroxymutase (rxn15171_c0), EC 4.2.1.3, 4.2.1.4
   Citrate ⇌ D-threo-Isocitric acid  (cytosol)
   Genes: BCPNCO_05140

14. Isocitrate:NADP+ oxidoreductase (decarboxylating) (rxn15022_c0), EC 1.1.1.42
   NADP + D-threo-Isocitric acid → CO2 + 2-Oxoglutarate + NADPH  (cytosol)
   Genes: BCPNCO_05145

15. citrate hydroxymutase (rxn15172_c0), EC 4.2.1.3, 4.2.1.4
   Citrate ⇌ D-erythro-Isocitric acid  (cytosol)
   Genes: BCPNCO_05140

16. Isocitrate:NADP+ oxidoreductase (decarboxylating) (rxn15023_c0), EC 1.1.1.42
   NADP + D-erythro-Isocitric acid → CO2 + 2-Oxoglutarate + NADPH  (cytosol)
   Genes: BCPNCO_05145

17. (S)-malate hydro-lyase (fumarate-forming) (rxn00799_c0), EC 4.2.1.2
   L-Malate ⇌ H2O + Fumarate  (cytosol)
   Genes: BCPNCO_01520 or BCPNCO_08550

18. fumarate reductase (rxn08527_c0), EC 1.3.5.1
   Fumarate + Menaquinol 8 → Succinate + Menaquinone 8  (cytosol)
   Genes: BCPNCO_00580

19. fumarate reductase complex (i.e. FRD, involved in anaerobic respiration, repressed in aerobic respiration) (rxn09272_c0), EC 1.3.5.1
   Succinate + Ubiquinone-8 → Fumarate + Ubiquinol-8  (cytosol)
   Genes: BCPNCO_05410

20. fumarate reductase (rxn08528_c0), EC 1.3.5.1
   Fumarate + 2-Demethylmenaquinol 8 → Succinate + 2-Demethylmenaquinone 8  (cytosol)
   Genes: BCPNCO_00580

21. Succinic dehydrogenase (rxn09417_c0), EC 1.3.5.1
   Succinate + Ubiquinone-6 → Fumarate + Ubiquinol-6  (cytosol)
   Genes: BCPNCO_05410

22. succinate dehydrogenase (menaquinol 7:0 proton) (rxn13706_c0), EC 1.3.5.1
   Fumarate [cytosol] + mql7 [extracellular space] ⇌ Succinate [cytosol] + Menaquinone 7 [extracellular space]
   Genes: BCPNCO_00580

23. succinate dehydrogenase (methylmenaquinol 7: 0proton) (rxn13707_c0), EC 1.3.5.1
   Fumarate [cytosol] + methymenaquinol 7 [extracellular space] → Succinate [cytosol] + methylmenaquinone 7 [extracellular space]
   Genes: BCPNCO_00580

Genes: BCPNCO_05145, BCPNCO_05135, BCPNCO_01520, BCPNCO_08550, BCPNCO_05140, BCPNCO_00580, BCPNCO_05410, BCPNCO_12570, BCPNCO_12575